One subsystem of . (ModelSEED/MicrobiomeNotebooks), a genome-scale metabolic model of Slackia exigua ATCC 700122: 9 reactions and 1 gene.
The model file names no subsystems; reactions are grouped by the subsystem or pathway that their identifiers have in BiGG, VMH, KEGG or MetaCyc, so a group may be only a fragment of its pathway.

1. S-(hydroxymethyl)glutathione synthase, EC 4.4.1.22
   GSH + Formaldehyde <=> S-(Hydroxymethyl)glutathione  (cytosol)

2. ATP:D-fructose-6-phosphate 1-phosphotransferase, EC 2.7.1.11
   ATP + D-fructose-6-phosphate => ADP + H+ + D-fructose-1,6-bisphosphate  (cytosol)

3. D-fructose-1,6-bisphosphate D-glyceraldehyde-3-phosphate-lyase (glycerone-phosphate-forming), EC 4.1.2.13
   D-fructose-1,6-bisphosphate <=> Glycerone-phosphate + Glyceraldehyde3-phosphate  (cytosol)
   Genes: BMFKAM_01545

4. 7-mercaptoheptanoylthreonine synthase
   ATP + L-Threonine + 7-mercaptoheptanoic acid => ADP + Phosphate + H+ + 7-mercaptoheptanoylthreonine  (cytosol)

5. coenzyme b synthatse, EC 2.7.1.-
   7-mercaptoheptanoylthreonine + ATP => ADP + HTP  (cytosol)

6. (2S)-lactyl-2-diphospho-5'-guanosine:7,8-didemethyl-8-hydroxy-5-deazariboflavin lactylphosphotransferase, EC 2.7.8.28
   7,8-didemethyl-8-hydroxy-5-deazariboflavin + lactyl-(2)-diphospho-(5')-guanosine => H+ + GMP + 10-[(2S,3S,4R)-5-{[(1S)-1-carboxylatoethyl phosphonato]oxy}-2,3,4-trihydroxypentyl]-8-hydroxy- 2,4-dioxo-2H,3H,4H,10H-pyrimido[4,5-b]quinolin-3-ide  (cytosol)

7. L-glutamate:coenzyme F420-0 ligase (GDP-forming), EC 6.3.2.31
   10-[(2S,3S,4R)-5-{[(1S)-1-carboxylatoethyl phosphonato]oxy}-2,3,4-trihydroxypentyl]-8-hydroxy- 2,4-dioxo-2H,3H,4H,10H-pyrimido[4,5-b]quinolin-3-ide + L-Glutamate + GTP => Coenzyme F420-1 + Phosphate + GDP + H+  (cytosol)

8. L-glutamate:coenzyme F420-1 ligase (GDP-forming), EC 6.3.2.34
   L-Glutamate + GTP + Coenzyme F420-1 => Phosphate + GDP + H+ + Coenzyme F420  (cytosol)

9. L-glutamate:coenzyme gamma-F420-2 (ADP-forming), EC 6.3.2.32
   Coenzyme F420 + ATP + L-Glutamate => ADP + Phosphate + H+ + 5-O-({[(2S)-1-{[(1S)-1-carboxylato-4-{[(1S)-1-carboxylato-4-{[(1S)-1,3-dicarboxylatopropyl]amino}-4-oxobutyl]amino}-4-oxobutyl]amino}-1-oxopropan-2-yl]oxy}phosphinato)-1-deoxy-1-(8-hydroxy-2,4-dioxo-2H-pyrimido[4,5-b]quinolin-3-id-10(4H)-yl)-D-ribitol  (cytosol)

Subsystem: Methane metabolism